NL_bin_10_pep (JianfengLiu1/Biohydrogen_GEMs_iMeta): Exchange and demand reactions
Organism: an organism or community that the file does not name
156 reactions.

Boundary reactions, extracellular space, leaves the system: 2',3'-Cyclic AMP; 2',3'-Cyclic UMP; 2 methylpropanoic acid; 2-Oxobutanoate; 3 AMP; 3 CMP; Guanosine 3 phosphate; 3-Methylbutanoic acid; 3 UMP; 4-Hydroxy-benzyl alcohol; 4-Hydroxybenzaldehyde; 4-Hydroxybenzoate; 5-Methylcytosine; L-alanine-D-glutamate-meso-2,6-diaminoheptanedioate-D-alanine; L-alanine-D-glutamate-meso-2,6-diaminoheptanedioate; L-alanine-L-glutamate; 3 Hydroxydodecanoic acid; 4-aminobenzoate-glutamate; Acetate; Acetaldehyde; N-Acetyl-D-mannosamine; N-Acetylmuramate; R Acetoin; Acetamide; Adenosine; L-Alanine; N-Acetyl-D-glucosamine(anhydrous)N-Acetylmuramic acid; L-Arginine; L-Asparagine; L-Aspartate; Butyrate (n-C4:0); Benzoate; Benzaldehyde; Cellobiose; Citrate; Chloramphenicol; CO2; Carbon monoxide; Coenzyme A; L-Cysteine; Cytidine; Deoxyadenosine; Deoxycytidine; Diacetyl; Dimethyl sulfide; Dimethyl sulfoxide; Deoxyuridine; Ethanol; Formaldehyde; Fe(III)dicitrate; Ferrypyoverdine P putida KT2440 specific; Formate; D-Galactose; D-Glucose; D-Glucuronate; L-Glutamine; L-Glutamate; Glycine; Glycerol 3-phosphate; Glycerol; Oxidized glutathione; Reduced glutathione; Guanine; L-Histidine; Hypoxanthine; L-Isoleucine; Indole; Lactose; L-Leucine; Lipoate; L-Lysine; Maltoheptaose; Mannotetraose; Methanol; D-Methionine; L-Methionine; L methionine R oxide; L Methionine S oxide; NMN; Novobiocin; O2; Oxalate; L-Phenylalanine; Propionate (n-C3:0); Propanoyl phosphate; 1-Propanol; L-Proline; L-Prolinylglycine; Pseudouridine; Putrescine; Pyoverdine P putida specific; Pyruvate; L-Serine; Succinate; D-tartrate; L-Threonine; Thymine; Thymidine; Toluene; L-Tryptophan; L-Tyrosine; Undecaprenyl diphosphate; Undecaprenyl phosphate; Uracil; Uridine; L-Valine; Maltose; D-Galacturonate; GLCN; L-Inositol; L-Arabinose; Xylose; D-Mannitol; Coniferol; D-Fructose; D-Mannose; Ornithine; TRHL; Methanamine; Sucrose; Xylan.
Boundary reactions, extracellular space, both ways: Calcium; Cadmium; Chloride; Co2+; Chromate; Copper; Cu+; Fe2+; Iron (Fe3+); Hydrogen; Hydrogen peroxide; H2O; Hydrogen sulfide; H+; Hydroxylamine; Potassium; Magnesium; Manganese; Molybdate; Sodium; Ammonium; Nickel; Nitrite; Nitrate; Phosphate; Sulfur; Selenate; Selenite; Sulfite; Sulfate; Thiosulfate; Zinc.
Boundary reactions, cytosol, leaves the system: Lipoate (protein bound); Molybdate; Glycolaldehyde.